Enterobacter-Hormaechei (paromita98/RECONSTRUCTION-OF-GENOME-SCALE-METABOLIC-MODEL): 1,2-dichlorobenzene degradation
Organism: Enterobacter hormaechei
4 reactions.

1. rxn04646, EC 1.14.12.26
   H+ + O2 + NADH + Trichlorobenzene A → NAD + 3,4,6-Trichloro-cis-1,2-dihydroxycyclohexa-3,5-diene  (cytosol)
   KEGG R06831; MetaNetX MNXR110576

2. rxn04671, EC 1.14.12.26
   H+ + O2 + NADH + Chlorobenzene → NAD + 3-Chloro-cis-1,2-dihydroxycyclohexa-3,5-diene  (cytosol)
   KEGG R06856; MetaNetX MNXR110595

3. RXN-9853, EC 1.14.12.26
   H+ + O2 + NADH + 1,3-Dichlorobenzene → NAD + (1R,2S)-3,5-dichlorocyclohexa-3,5-diene-1,2-diol  (cytosol)

4. RXN-9878, EC 1.14.12.26
   H+ + O2 + NADH + o-Dichlorobenzene → NAD + (1R,2S)-3,4-dichlorocyclohexa-3,5-diene-1,2-diol  (cytosol)